Cardiolipin Biosynthesis CL(16:1(9Z)/18:4(6Z,9Z,12Z,15Z)/18:2(9Z,12Z)/18:0) (SMP0210468)

Organism: Homo sapiens
Category: Metabolic

Description
Cardiolipin (CL) is an important component of the inner mitochondrial membrane where it constitutes about 20% of the total lipid composition. It is essential for the optimal function of numerous enzymes that are involved in mitochondrial energy metabolism (Wikipedia). Cardiolipin biosynthesis occurs mainly in the mitochondria, but there also exists an alternative synthesis route for CDP-diacylglycerol that takes place in the endoplasmic reticulum. This second route may supplement this pathway. All membrane-localized enzymes are coloured dark green in the image. First, dihydroxyacetone phosphate (or glycerone phosphate) from glycolysis is used by the cytosolic enzyme glycerol-3-phosphate dehydrogenase [NAD(+)] to synthesize sn-glycerol 3-phosphate. Second, the mitochondrial outer membrane enzyme glycerol-3-phosphate acyltransferase esterifies an acyl-group to the sn-1 position of sn-glycerol 3-phosphate to form 1-acyl-sn-glycerol 3-phosphate (lysophosphatidic acid or LPA). Third, the enzyme 1-acyl-sn-glycerol-3-phosphate acyltransferase converts LPA into phosphatidic acid (PA or 1,2-diacyl-sn-glycerol 3-phosphate) by esterifying an acyl-group to the sn-2 position of the glycerol backbone. PA is then transferred to the inner mitochondrial membrane to continue cardiolipin synthesis. Fourth, magnesium-dependent phosphatidate cytidylyltransferase catalyzes the conversion of PA into CDP-diacylglycerol. Fifth, CDP-diacylglycerol--glycerol-3-phosphate 3-phosphatidyltransferase synthesizes phosphatidylglycerophosphate (PGP). Sixth, phosphatidylglycerophosphatase and protein-tyrosine phosphatase dephosphorylates PGP to form phosphatidylglycerol (PG). Last, cardiolipin synthase catalyzes the synthesis of cardiolipin by transferring a phosphatidyl group from a second CDP-diacylglycerol to PG. It requires a divalent metal cation cofactor.

Proteins
Glycerol-3-phosphate dehydrogenase [NAD(+)], cytoplasmic (GPD1, P21695); 1-Acyl-sn-glycerol-3-phosphate acyltransferase epsilon (AGPAT5, Q9NUQ2); Phosphatidate cytidylyltransferase 2 (CDS2, O95674); CDP-diacylglycerol--glycerol-3-phosphate 3-phosphatidyltransferase, mitochondrial (PGS1, Q32NB8); Phosphatidylglycerophosphatase and protein-tyrosine phosphatase 1 (PTPMT1, Q8WUK0); Cardiolipin synthase (CRLS1, Q9UJA2); Glycerol-3-phosphate acyltransferase

Genes in the diagram
GPAM

Metabolites
CDP-DG(18:2(9Z,12Z)/18:0); Coenzyme A; Cytidine monophosphate; Cytidine triphosphate; Dihydroxyacetone phosphate; Glycerol 3-phosphate; Hydrogen Ion; LysoPA(16:1(9Z)/0:0); NAD; NADH; PA(16:1(9Z)/18:4(6Z,9Z,12Z,15Z)); PG(16:0/16:0); Phosphate; Pyrophosphate; Stearidonoyl-CoA; Water

Reactions among these elements
1. Dihydroxyacetone phosphate + NADH => Glycerol 3-phosphate + NAD; enzyme: Glycerol-3-phosphate dehydrogenase [NAD(+)], cytoplasmic (GPD1)
2. LysoPA(16:1(9Z)/0:0) + Stearidonoyl-CoA => Coenzyme A + PA(16:1(9Z)/18:4(6Z,9Z,12Z,15Z)); enzyme: 1-Acyl-sn-glycerol-3-phosphate acyltransferase epsilon

References
PMID 16678169, PMID 21173190, PMID 22409430, PMID 16460752, PMID 24549054, PMID 7772607, PMID 14702039, PMID 17974005